E. coli iJR904 (bioasp/meneco-pp), a genome-scale metabolic model of an organism or community that the file does not name: subsystems with one or two reactions
The model file names no subsystems; reactions are grouped by the subsystem or pathway that their identifiers have in BiGG, VMH, KEGG or MetaCyc, so a group may be only a fragment of its pathway.

Alternate Carbon
1. Aconitate isomerase (spontaneous), EC 5.3.3.7
   acon-T ⇌ acon-C  (cytosol)
2. Trans-aconitate methyltransferase, EC 2.1.1.144
   acon-T + S-Adenosyl-L-methionine → E-3-carboxy-2-pentenedioate 6-methyl ester + S-Adenosyl-L-homocysteine  (cytosol)

Biomass and maintenance functions
1. ATP maintenance requirement, EC 3.6.1.15, 3.6.1.3, 3.6.1.5
   ATP C10H12N5O13P3 + H2O → ADP C10H12N5O10P2 + H+ + Phosphate  (cytosol)
2. Nucleoside-triphosphatase (ATP), EC 3.6.1.15, 3.6.1.3, 3.6.1.5
   ATP C10H12N5O13P3 + H2O → ADP C10H12N5O10P2 + H+ + Phosphate  (cytosol)

Glycine, serine and threonine metabolism
1. Betaine-aldehyde dehydrogenase, EC 1.2.1.8
   Betaine aldehyde + H2O + Nicotinamide adenine dinucleotide → 2 H+ + Glycine betaine + Nicotinamide adenine dinucleotide - reduced  (cytosol)

Alternate Carbon and Nitrogen source, Amines and Polyamines Metabolism
1. Betaine-aldehyde dehydrogenase, EC 1.2.1.8
   Betaine aldehyde + H2O + Nicotinamide adenine dinucleotide phosphate → 2 H+ + Nicotinamide adenine dinucleotide phosphate - reduced + Glycine betaine  (cytosol)

ROS Detoxification
1. Catalase, EC 1.11.1.21, 1.11.1.6
   2 Hydrogen peroxide → 2 H2O + O2  (cytosol)

Sulfite metabolism
1. Cyanide sulfurtransferase, EC 2.8.1.1
   Hydrogen cyanide + Thiosulfate → Sulfite + Thiocyanate + H+  (cytosol)

Transport, periplasmatic
1. CYTDt2rpp
   Cytidine [periplasm] + H+ [periplasm] ⇌ H+ [cytosol] + Cytidine [cytosol]

Transport
1. DsbA protein reoxidation reaction (anaerobic)
   Periplasmic protein disulfide isomerase I (reduced) [periplasm] + Menaquinone 8 [cytosol] → Periplasmic protein disulfide isomerase I (oxidized) [periplasm] + Menaquinol 8 [cytosol]
2. INSt2rpp
   H+ [periplasm] + Inosine [periplasm] ⇌ H+ [cytosol] + Inosine [cytosol]

Glyoxylate Metabolism
1. Glycerate kinase, EC 2.7.1.31
   ATP C10H12N5O13P3 + (R)-Glycerate → ADP C10H12N5O10P2 + H+ + 3-Phospho-D-glycerate  (cytosol)
2. Glycolate dehydrogenase (NAD), EC 1.1.1.26, 1.1.1.29, 1.1.1.79
   Glyoxylate + H+ + Nicotinamide adenine dinucleotide - reduced → Nicotinamide adenine dinucleotide + Glycolate C2H3O3  (cytosol)

Fatty acid oxidation
1. HDCOAI
   Hexadecenoyl-CoA (n-C16:1CoA) → Trans-Hexadec-2-enoyl-CoA  (cytosol)

Propanoate metabolism
1. MICITD
   Cis-2-Methylaconitate + H2O → Methylisocitrate  (cytosol)

Respiration
1. PPK2r
   ATP C10H12N5O13P3 + Diphosphate ⇌ ADP C10H12N5O10P2 + Inorganic triphosphate  (cytosol)
2. PPKr
   ATP C10H12N5O13P3 + Phosphate ⇌ ADP C10H12N5O10P2 + Diphosphate  (cytosol)

Sulfur metabolism
1. SULRi
   5 H+ + 3 Nicotinamide adenine dinucleotide phosphate - reduced + Sulfite → Hydrogen sulfide + 3 Nicotinamide adenine dinucleotide phosphate + 3 H2O  (cytosol)

Glycine, serine, alanine, and threonine metabolism
1. THRA2i
   athr-L → Acetaldehyde + Glycine  (cytosol)

Nucleotides and nucleic acids
1. Uricase, EC 1.7.3.3
   2 H2O + O2 + Urate C5H4N4O3 → CO2 + Hydrogen peroxide + Allantoin  (cytosol)